# Teichoic acid biosynthesis - Marinobacter sp. NP-4(2019)
KEGG pathway manp00552
Organism: Marinobacter sp. NP-4(2019) (Prokaryotes > Bacteria > other Gammaproteobacteria > Marinobacter)
The steps and any description are KEGG's general ones. This genome's genes are matched to them by orthology.
Class: Metabolism > Glycan biosynthesis and metabolism

[Reactions]
  di-trans,poly-cis-Undecaprenyl diphosphate => di-trans,poly-cis-Undecaprenyl phosphate. di-trans,poly-cis-Undecaprenyl diphosphate + H2O <=> di-trans,poly-cis-Undecaprenyl phosphate + Orthophosphate (R05627, EC 3.6.1.27). Catalysed by undecaprenyl-diphosphatase: EHN06_05800; undecaprenyl-diphosphatase: EHN06_05495.
  UDP-N-acetyl-D-glucosamine + di-trans,poly-cis-Undecaprenyl phosphate => N-Acetyl-alpha-D-glucosaminyl-diphospho-ditrans,octacis-undecaprenol. UDP-N-acetyl-D-glucosamine + di-trans,poly-cis-Undecaprenyl phosphate <=> N-Acetyl-alpha-D-glucosaminyl-diphospho-ditrans,octacis-undecaprenol + UMP (R12859, EC 2.7.8.33). Catalysed by UDP-GlcNAc:undecaprenyl-phosphate/decaprenyl-phosphate GlcNAc-1-phosphate transferase: wecA (EHN06_13750).
  UDP-N-acetyl-alpha-D-glucosamine => UDP-2-acetamido-4-dehydro-2,6-dideoxyglucose. UDP-N-acetyl-alpha-D-glucosamine <=> UDP-2-acetamido-4-dehydro-2,6-dideoxyglucose + H2O (R10266, EC 4.2.1.135). Catalysed by UDP-N-acetylglucosamine 4,6-dehydratase: EHN06_13710.
  UDP-D-glucose + 1,2-Diacyl-sn-glycerol => alpha-Glc-DAG. UDP-D-glucose + 1,2-Diacyl-sn-glycerol <=> UDP + alpha-Glc-DAG (R12902, EC 2.4.1.337). Catalysed by 1,2-diacylglycerol 3-alpha-glucosyltransferase: EHN06_16025.
